# Propanoate metabolism - Nocardioides sp. QY071
KEGG pathway nocq00640
Organism: Nocardioides sp. QY071 (Prokaryotes > Bacteria > Actinomycetota > Nocardioides)
Genes are placed on KEGG's reference pathway by orthology. The organism may not use every step.
Only part of this genome's gene assignments is listed here.
Class: Metabolism > Carbohydrate metabolism

## Reactions
* Propenoyl-CoA <=> 3-Hydroxypropionyl-CoA. 3-Hydroxypropionyl-CoA <=> Propenoyl-CoA + H2O (R03045, EC 4.2.1.17). Catalysed by enoyl-CoA hydratase: QI633_08860.
* Propanoyl-CoA <=> Propionyladenylate. Propionyladenylate + CoA <=> AMP + Propanoyl-CoA (R00926, EC 6.2.1.1). Catalysed by acetyl-CoA synthetase: acs (QI633_01015).
* Propionyladenylate <=> Propanoate. ATP + Propanoate <=> Diphosphate + Propionyladenylate (R01354, EC 6.2.1.1). Catalysed by acetyl-CoA synthetase: acs.
* Thiamin diphosphate + 2-Oxobutanoate => 2-(alpha-Hydroxypropyl)thiamine diphosphate. 2-Oxobutanoate + Thiamin diphosphate <=> 2-(alpha-Hydroxypropyl)thiamine diphosphate + CO2 (R10996, EC 1.2.4.4). Catalysed by 2-oxoisovalerate dehydrogenase E1 component subunit alpha: pdhA (QI633_23610).
* 2-(alpha-Hydroxypropyl)thiamine diphosphate + Enzyme N6-(lipoyl)lysine <=> Enzyme N6-(S-propyldihydrolipoyl)lysine + Thiamin diphosphate (R10997, EC 1.2.4.4). Catalysed by 2-oxoisovalerate dehydrogenase E1 component subunit alpha: pdhA.
* Enzyme N6-(dihydrolipoyl)lysine => Enzyme N6-(lipoyl)lysine. Enzyme N6-(dihydrolipoyl)lysine + NAD+ <=> Enzyme N6-(lipoyl)lysine + NADH + H+ (R07618, EC 1.8.1.4). Catalysed by dihydrolipoyl dehydrogenase: lpdA (QI633_06420).
* beta-Alanine <=> 3-Oxopropanoate. beta-Alanine + 2-Oxoglutarate <=> 3-Oxopropanoate + L-Glutamate (R00908, EC 2.6.1.19). Catalysed by 4-aminobutyrate aminotransferase / (S)-3-amino-2-methylpropionate transaminase / 5-aminovalerate transaminase: gabT (QI633_15045).
* Succinate <=> Succinyl-CoA. ATP + Succinate + CoA <=> ADP + Orthophosphate + Succinyl-CoA (R00405, EC 6.2.1.5). Catalysed by succinyl-CoA synthetase alpha subunit: sucD (QI633_05440); succinyl-CoA synthetase beta subunit: sucC (QI633_05435).
